One subsystem of 33959.508 (emmamglass/ProbioticsAndWomensHealth), a genome-scale metabolic model of Lactobacillus johnsonii: 42 reactions.
The model file names no subsystems; reactions are grouped by the subsystem or pathway that their identifiers have in BiGG, VMH, KEGG or MetaCyc, so a group may be only a fragment of its pathway.

reaction | equation | compartment | EC | gene rule | PMID
magnesium transport in/out via permease (no H+) | Mg [extracellular] ⇌ Mg [cytosol] | several | 1.A.35.-.- | - | -
Cotransport of L-cysteine and H+ | 2 H+ [extracellular] + 2 L-Cysteine [extracellular] ⇌ 2 H+ [cytosol] + 2 L-Cysteine [cytosol] | several | - | - | -
Cotransport of L-histidine and H+ | 2 L-Histidine [extracellular] + 2 H+ [extracellular] ⇌ 2 L-Histidine [cytosol] + 2 H+ [cytosol] | several | - | - | -
Light_rxn_2 | 3 Phosphate [extracellular] + 3 ADP [cytosol] + 14 H+ [extracellular] ⇌ 3 H2O [cytosol] + 3 ATP [cytosol] + 11 H+ [cytosol] | several | - | - | -
Nicotinamide Transport | Nicotinamide [extracellular] ⇌ Nicotinamide [cytosol] | several | - | - | -
deoxyinosine transport via diffusion (extracellular to periplasm) | Deoxyinosine [extracellular] ⇌ Deoxyinosine [cytosol] | several | - | - | -
Riboflavin permease | Riboflavin [extracellular] ⇌ Riboflavin [cytosol] | several | - | - | -
calcium (Ca+2) transport via diffusion (extracellular to periplasm) | Ca2+ [extracellular] ⇌ Ca2+ [cytosol] | several | - | - | -
Light_rxn_1 | 2 NADPH [cytosol] + O2 [cytosol] + 14 H+ [cytosol] → 2 H2O [extracellular] + 2 NADP [cytosol] + 12 H+ [extracellular] | several | - | - | -
hco3 transport | H2CO3 [extracellular] + H+ [extracellular] ⇌ H+ [cytosol] + H2CO3 [cytosol] | several | - | - | -
Xanthine ion-coupled transport | XAN [extracellular] + H+ [extracellular] ⇌ H+ [cytosol] + XAN [cytosol] | several | 2.A.40.-.- | - | -
deoxyuridine transport via diffusion (extracellular to periplasm) | Deoxyuridine [extracellular] ⇌ Deoxyuridine [cytosol] | several | - | - | -
cobalt (Co+2) transport via diffusion (extracellular to periplasm) | Co2+ [extracellular] ⇌ Co2+ [cytosol] | several | - | - | -
Chloride/Proton Antiport | 2 Cl- [extracellular] + H+ [extracellular] ⇌ H+ [cytosol] + 2 Cl- [cytosol] | several | - | - | -
TRANS-RXN-227.cm | Citrulline [extracellular] ⇌ Citrulline [cytosol] | several | - | - | -
Cotransport of L-leucine and H+ | 2 L-Leucine [extracellular] + 2 H+ [extracellular] ⇌ 2 L-Leucine [cytosol] + 2 H+ [cytosol] | several | - | - | -
sulfate transport via sodium symport | Sulfate [extracellular] + 2 Na+ [extracellular] ⇌ 2 Na+ [cytosol] + Sulfate [cytosol] | several | - | - | -
transport of so42- [extraorganism-cytosol](secondary symport) | Sulfate [extracellular] + H+ [extracellular] ⇌ Sulfate [cytosol] + H+ [cytosol] | several | - | - | -
Cotransport of L-methionine and H+ | 2 L-Methionine [extracellular] + 2 H+ [extracellular] ⇌ 2 L-Methionine [cytosol] + 2 H+ [cytosol] | several | - | - | -
Trans-Rxnbwi-115362.Ce.Maizeexp.Val_Val | L-Valine [extracellular] ⇌ L-Valine [cytosol] | several | - | - | -
Folate Transport (Plasma Membrane) | Folate [extracellular] ⇌ Folate [cytosol] | several | - | - | -
- | 5-Hydroxyisourate [extracellular] ⇌ 5-Hydroxyisourate [cytosol] | several | - | - | -
ribose transport via diffusion (extracellular to periplasm) | D-Ribose [extracellular] ⇌ D-Ribose [cytosol] | several | - | - | -
Cotransport of L-phenylalanine and H+ | 2 L-Phenylalanine [extracellular] + 2 H+ [extracellular] ⇌ 2 L-Phenylalanine [cytosol] + 2 H+ [cytosol] | several | - | - | -
TRANS-RXN0-240.cp | BIOT [extracellular] ⇌ BIOT [cytosol] | several | - | - | -
Thiamine transport via diffusion (extracellular to periplasm) | Thiamin [extracellular] ⇌ Thiamin [cytosol] | several | - | - | -
- | L-Glutamate [extracellular] + L-Proline [extracellular] ⇌ L-Glutamate [cytosol] + L-Proline [cytosol] | several | - | - | -
Cotransport of L-glutamate and H+ | 2 L-Glutamate [extracellular] + 2 H+ [extracellular] ⇌ 2 L-Glutamate [cytosol] + 2 H+ [cytosol] | several | - | - | -
aspartate-glutamate peroxisomal shuttle | L-Glutamate [extracellular] + L-Aspartate [extracellular] ⇌ L-Glutamate [cytosol] + L-Aspartate [cytosol] | several | - | - | -
Pyridoxine active transporter | H2O [cytosol] + ATP [cytosol] + Pyridoxol [extracellular] → ADP [cytosol] + Phosphate [cytosol] + H+ [cytosol] + Pyridoxol [cytosol] | several | - | - | -
deoxyadenosine transport via diffusion (extracellular to periplasm) | Deoxyadenosine [extracellular] ⇌ Deoxyadenosine [cytosol] | several | - | - | -
L-tyrosine transport via diffusion (extracellular to periplasm) | L-Tyrosine [extracellular] ⇌ L-Tyrosine [cytosol] | several | - | - | -
manganese transport in via permease (no H+) | Mn2+ [extracellular] ⇌ Mn2+ [cytosol] | several | - | - | -
tryptophan uptake | L-Tryptophan [extracellular] ⇌ L-Tryptophan [cytosol] | several | - | - | -
Cotransport of L-glycine and H+ | 2 Glycine [extracellular] + 2 H+ [extracellular] ⇌ 2 Glycine [cytosol] + 2 H+ [cytosol] | several | - | - | -
Trans-Rxnbwi-115637.Ce.Maizeexp.Thr_Thr | H+ [extracellular] + L-Threonine [extracellular] ⇌ H+ [cytosol] + L-Threonine [cytosol] | several | - | - | -
Trans-Rxnbwi-115637.Ce.Maizeexp.Asn_Asn | H+ [extracellular] + L-Asparagine [extracellular] ⇌ H+ [cytosol] + L-Asparagine [cytosol] | several | - | - | -
Cotransport of L-serine and H+ | 2 L-Serine [extracellular] + 2 H+ [extracellular] ⇌ 2 L-Serine [cytosol] + 2 H+ [cytosol] | several | - | - | -
L-Lysine Transport Out Via Proton Antiport Reversible | L-Lysine [extracellular] + H+ [extracellular] ⇌ L-Lysine [cytosol] + H+ [cytosol] | several | - | - | -
Trans-Rxnbwi-115637.Ce.Maizeexp.Ile_Ile | H+ [extracellular] + L-Isoleucine [extracellular] ⇌ H+ [cytosol] + L-Isoleucine [cytosol] | several | - | - | -
Cotransport of L-alanine and H+ | 2 L-Alanine [extracellular] + 2 H+ [extracellular] ⇌ 2 L-Alanine [cytosol] + 2 H+ [cytosol] | several | - | - | -
sodium independent glutamine/arginine exchange | L-Arginine [extracellular] + L-Glutamine [extracellular] ⇌ L-Arginine [cytosol] + L-Glutamine [cytosol] | several | - | - | -

Subsystem: Transport